SRR9205657.asm1 (Gibbons-Lab/2021_microbiome_course_data): Nucleotides and nucleic acids
Organism: an organism or community that the file does not name
4 reactions and 3 genes.
The model file names no subsystems; reactions are grouped by the subsystem or pathway that their identifiers have in BiGG, VMH, KEGG or MetaCyc, so a group may be only a fragment of its pathway.

- Guanosine 3 phosphate + H2O <-> Guanosine + Phosphate in the cytosol. 3  nucleotidase  guanosine 3  phosphate (EC 3.1.3.6), encoded by k141_111_72. Rhea 27862, 27863; KEGG R02148; MetaNetX MNXR94936.
- ATP + Deoxycytidine -> ADP + DCMP + H+ in the cytosol. Deoxycytidine kinase (EC 2.7.1.145, 2.7.1.213, 2.7.1.74), encoded by k141_65_59. Rhea 46040, 46041; KEGG R01666; MetaNetX MNXR95433.
- ATP + N2-Formyl-N1-(5-phospho-D-ribosyl)glycinamide + L-Glutamine + H2O -> ADP + 2-(Formamido)-N1-(5-phospho-D-ribosyl)acetamidine + L-Glutamate + 2 H+ + Phosphate in the cytosol. Phosphoribosylformylglycinamidine synthase (EC 6.3.5.3), encoded by k141_97_199. Rhea 17129, 17130; MetaNetX MNXR138721.
- 2 H2O + O2 + Urate -> Allantoin + CO2 + Hydrogen peroxide in the cytosol. Uricase (EC 1.7.3.3), no gene assigned. Rhea 30651, 30652; MetaNetX MNXR105159.